AGORA2 Escherichia coli KTE128: Histidine metabolism
Organism: Escherichia coli KTE128
17 reactions and 20 genes.

reaction | equation | compartment | EC | gene rule | PMID
ATP phosphoribosyltransferase | ATP + 5-Phospho-alpha-D-ribose 1-diphosphate -> Diphosphate + 1-(5-Phosphoribosyl)-ATP | cytosol | 2.4.2.17 | 1169383.3.2234_1.peg | -
phosphoribosyl-ATP pyrophosphatase | H2O + 1-(5-Phosphoribosyl)-ATP -> H+ + Diphosphate + 1-(5-Phosphoribosyl)-AMP | cytosol | 3.6.1.31 | 1169383.3.2241_5_4.peg | -
phosphoribosyl-AMP cyclohydrolase | H2O + 1-(5-Phosphoribosyl)-AMP -> 1-(5-Phosphoribosyl)-5-[(5-phosphoribosylamino)methylideneamino]imidazole-4-carboxamide | cytosol | 3.5.4.19 | 1169383.3.2241_5_4.peg | -
1-(5-phosphoribosyl)-5-[(5-phosphoribosylamino)methylideneamino)imidazole-4-carboxamide isomerase | 1-(5-Phosphoribosyl)-5-[(5-phosphoribosylamino)methylideneamino]imidazole-4-carboxamide <-> 5-[(5-phospho-1-deoxyribulos-1-ylamino)methylideneamino]-1-(5-phosphoribosyl)imidazole-4-carboxamide | cytosol | 5.3.1.16 | 1169383.3.2239_6.peg | -
Imidazole-glycerol-3-phosphate synthase | L-glutamine + 5-[(5-phospho-1-deoxyribulos-1-ylamino)methylideneamino]-1-(5-phosphoribosyl)imidazole-4-carboxamide -> 5-Amino-1-(5-Phospho-D-ribosyl)imidazole-4-carboxamide + D-erythro-1-(Imidazol-4-yl)glycerol 3-phosphate + L-glutamate + H+ | cytosol | 2.4.2.- | 1169383.3.2238_7.peg | -
imidazoleglycerol-phosphate dehydratase | D-erythro-1-(Imidazol-4-yl)glycerol 3-phosphate -> H2O + 3-(Imidazol-4-yl)-2-oxopropyl phosphate | cytosol | 4.2.1.19 | 1169383.3.2237_11_8.peg | -
Histidinol-phosphate aminotransferase (EC 2.6.1.9) | 2-Oxoglutarate + L-Histidinol phosphate <-> L-glutamate + 3-(Imidazol-4-yl)-2-oxopropyl phosphate | cytosol | 2.6.1.9 | 1169383.3.2236_9.peg | -
formimidoylglutamase | N-Formimidoyl-L-glutamate + H2O + H+ -> Formamide + L-glutamate | cytosol | 3.5.3.8 | WIQ_RS02695 | -
histidinol-phosphatase | H2O + L-Histidinol phosphate -> L-Histidinol + phosphate | cytosol | 3.1.3.15 | 1169383.3.2237_11_8.peg | -
histidinol dehydrogenase | H2O + L-Histidinol + 2 NAD+ -> 3 H+ + L-histidine + 2 NADH | cytosol | 1.1.1.23 | 1169383.3.2235_15.peg | -
Histidase | L-histidine -> Ammonium + Urocanate | cytosol | 4.3.1.3 | WIQ_RS0123895 or WP_001316209.1 | -
Histidine Decarboxylase | H+ + L-histidine -> CO2 + Histamine | cytosol | 4.1.1.22, 4.1.1.28 | WIQ_RS02935 or WP_001005579.1 | -
L-histidinol:NAD+ oxidoreductase | L-Histidinol + NAD+ <-> H+ + L-Histidinal + NADH | cytosol | - | (WIQ_RS12915 or WP_000009595.1) or (WIQ_RS12915 or WP_000009595.1) | -
L-histidinal:NAD+ oxidoreductase | H2O + L-Histidinal + NAD+ -> 2 H+ + L-histidine + NADH | cytosol | - | (WP_000009595.1 or WIQ_RS12915) or (WP_000009595.1 or WIQ_RS12915) | -
Imidazole Acetaldeyde Dehydrogenase | H2O + imidazole-4-acetaldehyde + NAD+ -> 2 H+ + imidazol-4-ylacetate + NADH | cytosol | 1.2.1.3 | WP_001309845.1 or WP_001075682.1 or WP_000115926.1 or WP_000153502.1 | -
iad[c] amidohydrolase | H2O + Indole-3-acetamide -> indole-3-acetate + Ammonium | cytosol | 3.5.1.4 | WIQ_RS22220 | -
N-Formyl-L-aspartate amidohydrolase | H2O + N-Formyl-L-aspartate <-> L-aspartate + Formate | cytosol | - | WIQ_RS14190 | -